iJN1463_irrev (pnnl/ChatGEM): Alginate biosynthesis
Organism: Pseudomonas putida KT2440
32 reactions and 12 genes.
The model file names no subsystems; reactions are grouped by the subsystem or pathway that their identifiers have in BiGG, VMH, KEGG or MetaCyc, so a group may be only a fragment of its pathway.

reaction | equation | compartment | EC | gene rule | PMID
Alginate secretion  AlgE dependent | Beta 1 4 glycosidic 4 beta D mannuronic 1L guluronic acid [periplasm] → Beta 1 4 glycosidic 4 beta D mannuronic 1L guluronic acid [extracellular space] | several | - | algE | -
Alginate secretion  AlgE dependent | Alginate 1 units of acetylated D mannuronate and 4 units ofL guluronate [periplasm] → Alginate 1 units of acetylated D mannuronate and 4 units ofL guluronate [extracellular space] | several | - | algE | -
Alginate secretion  AlgE dependent | Beta 1 4 glycosidic 3 beta D mannuronic 2L guluronic acid [periplasm] → Beta 1 4 glycosidic 3 beta D mannuronic 2L guluronic acid [extracellular space] | several | - | algE | -
Alginate secretion  AlgE dependent | Beta 1 4 glycosidic 2 beta D mannuronic 3L guluronic acid [periplasm] → Beta 1 4 glycosidic 2 beta D mannuronic 3L guluronic acid [extracellular space] | several | - | algE | -
Alginate secretion  AlgE dependent | Beta 1 4 glycosidic 1 beta D mannuronic 4L guluronic acid [periplasm] → Beta 1 4 glycosidic 1 beta D mannuronic 4L guluronic acid [extracellular space] | several | - | algE | -
Alginate secretion  AlgE dependent | Prealginate KT2440 beta 1 4 linked copolymers of bL guluronic acid 5 units [periplasm] → Prealginate KT2440 beta 1 4 linked copolymers of bL guluronic acid 5 units [extracellular space] | several | - | algE | -
Alginate secretion  AlgE dependent | Alginate 4 units of acetylated D mannuronate and one unit ofL guluronate [periplasm] → Alginate 4 units of acetylated D mannuronate and one unit ofL guluronate [extracellular space] | several | - | algE | -
Alginate secretion  AlgE dependent | Alginate 3 units of acetylated D mannuronate and 2 units ofL guluronate [periplasm] → Alginate 3 units of acetylated D mannuronate and 2 units ofL guluronate [extracellular space] | several | - | algE | -
Alginate secretion  AlgE dependent | Alginate 2 units of acetylated D mannuronate and 3 units ofL guluronate [periplasm] → Alginate 2 units of acetylated D mannuronate and 3 units ofL guluronate [extracellular space] | several | - | algE | -
GDP mannose 6 dehydrogenase | GDP-D-mannose + H2O + 2 NAD+ → GDP D mannuronate + 3 H+ + 2 NADH | cytosol | - | algD | -
Prealginate biosynthesis from KT2440 | 5 GDP D mannuronate [cytosol] + H2O [cytosol] → 5 GDP [cytosol] + 5 H+ [periplasm] + Prealginate KT2440 beta 1 4 linked copolymers of beta D mannuronic acid 5 units [periplasm] | several | - | alg44 and alg8 and algK and algX | -
Alginate lyase | 4 H2O + Prealginate KT2440 beta 1 4 linked copolymers of beta D mannuronic acid 5 units → 5 D Mannuronate | periplasm | - | algL | -
Alginate secretion  AlgE dependent | D Mannuronate [periplasm] → D Mannuronate [extracellular space] | several | - | algE | -
Alginate lyase | H2O + Prealginate KT2440 beta 1 4 linked copolymers of beta D mannuronic acid 5 units → Dimmer of D mannuronate + Trimmer of D mannuronate | periplasm | - | algL | -
Alginate secretion  AlgE dependent | Dimmer of D mannuronate [periplasm] → Dimmer of D mannuronate [extracellular space] | several | - | algE | -
Alginate secretion  AlgE dependent | Trimmer of D mannuronate [periplasm] → Trimmer of D mannuronate [extracellular space] | several | - | algE | -
O Acetylation of Alginate  2 units   acetyl coa dependent | Acetyl-CoA [cytosol] + Prealginate KT2440 beta 1 4 linked copolymers of beta D mannuronic acid 5 units [periplasm] → CoA [cytosol] + Polymer 5 units of D mannuronate 1units acetylated [periplasm] | several | - | algF and algI and algJ | -
O Acetylation of Alginate  2 units   acetyl coa dependent | 2 Acetyl-CoA [cytosol] + Prealginate KT2440 beta 1 4 linked copolymers of beta D mannuronic acid 5 units [periplasm] → 2 CoA [cytosol] + Polymer 5 units of D mannuronate 2 units acetylated [periplasm] | several | - | algI and algJ | -
O Acetylation of Alginate  3 units   acetyl coa dependent | 3 Acetyl-CoA [cytosol] + Prealginate KT2440 beta 1 4 linked copolymers of beta D mannuronic acid 5 units [periplasm] → 3 CoA [cytosol] + Polymer 5 units of D mannuronate 3 units acetylated [periplasm] | several | - | algF and algI and algJ | -
O Acetylation of Alginate  4 units   acetyl coa dependent | 4 Acetyl-CoA [cytosol] + Prealginate KT2440 beta 1 4 linked copolymers of beta D mannuronic acid 5 units [periplasm] → 4 CoA [cytosol] + Polymer 5 units of D mannuronate 4 units acetylated [periplasm] | several | - | algF and algI and algJ | -
O Acetylation of Alginate  5 units   acetyl coa dependent | 5 Acetyl-CoA [cytosol] + Prealginate KT2440 beta 1 4 linked copolymers of beta D mannuronic acid 5 units [periplasm] → Alginate 5 units of D mannuronate completelly acetylated [periplasm] + 5 CoA [cytosol] | several | - | algF and algI and algJ | -
Alginate secretion  AlgE dependent | Alginate 5 units of D mannuronate completelly acetylated [periplasm] → Alginate 5 units of D mannuronate completelly acetylated [extracellular space] | several | - | algE | -
GDP 4 dehydro 6 deoxy D mannose reductase | GDP-4-dehydro-6-deoxy-D-mannose + H+ + NADPH → GDP D rhamnose + NADP+ | cytosol | - | rmd | -
Alginate C5 mannuronate epimerase (rev) | Alginate 1 units of acetylated D mannuronate and 4 units ofL guluronate → Polymer 5 units of D mannuronate 1units acetylated | periplasm | - | algG | -
Alginate C5 mannuronate epimerase (rev) | Beta 1 4 glycosidic 4 beta D mannuronic 1L guluronic acid → Prealginate KT2440 beta 1 4 linked copolymers of beta D mannuronic acid 5 units | periplasm | - | algG | -
Alginate C5 mannuronate epimerase (rev) | Beta 1 4 glycosidic 3 beta D mannuronic 2L guluronic acid → Prealginate KT2440 beta 1 4 linked copolymers of beta D mannuronic acid 5 units | periplasm | - | algG | -
Alginate C5 mannuronate epimerase (rev) | Beta 1 4 glycosidic 2 beta D mannuronic 3L guluronic acid → Prealginate KT2440 beta 1 4 linked copolymers of beta D mannuronic acid 5 units | periplasm | - | algG | -
Alginate C5 mannuronate epimerase (rev) | Beta 1 4 glycosidic 1 beta D mannuronic 4L guluronic acid → Prealginate KT2440 beta 1 4 linked copolymers of beta D mannuronic acid 5 units | periplasm | - | algG | -
Alginate C5 mannuronate epimerase (rev) | Prealginate KT2440 beta 1 4 linked copolymers of bL guluronic acid 5 units → Prealginate KT2440 beta 1 4 linked copolymers of beta D mannuronic acid 5 units | periplasm | - | algG | -
Alginate C5 mannuronate epimerase (rev) | Alginate 4 units of acetylated D mannuronate and one unit ofL guluronate → Polymer 5 units of D mannuronate 4 units acetylated | periplasm | - | algG | -
Alginate C5 mannuronate epimerase (rev) | Alginate 3 units of acetylated D mannuronate and 2 units ofL guluronate → Polymer 5 units of D mannuronate 3 units acetylated | periplasm | - | algG | -
Alginate C5 mannuronate epimerase (rev) | Alginate 2 units of acetylated D mannuronate and 3 units ofL guluronate → Polymer 5 units of D mannuronate 2 units acetylated | periplasm | - | algG | -